2702.147 (emmamglass/Gardnerella_Pangenome): Propanoate metabolism
Organism: Gardnerella vaginalis
4 reactions and 4 genes.
The model file names no subsystems; reactions are grouped by the subsystem or pathway that their identifiers have in BiGG, VMH, KEGG or MetaCyc, so a group may be only a fragment of its pathway.
Identifiers like gva:HMPREF0424_0623 are KEGG genes, often of other species, which seem to stand in for this genome's matching genes.

1. ATP:propanoate phosphotransferase, EC 2.7.2.1, 2.7.2.15
   Propionate + ATP ⇌ ADP + Propionyl phosphate  (cytosol)
   Genes: gva:HMPREF0424_0623

2. PTAALT-RXN, EC 2.3.1.-, 2.3.1.222, 2.3.1.8
   Phosphate + Propionyl-CoA ⇌ Propionyl phosphate + CoA  (cytosol)
   Genes: gva:HMPREF0424_0624

3. 2-Hydroxybutyrate:NAD+ oxidoreductase, EC 1.1.1.27
   2-Hydroxybutyrate + NAD ⇌ NADH + H+ + 2-Oxobutyrate  (cytosol)
   Genes: gva:HMPREF0424_0663

4. 2-Oxobutanoate formate lyase, EC 2.3.1.-, 2.3.1.54
   2-Oxobutyrate + CoA ⇌ Propionyl-CoA + Formate  (cytosol)
   Genes: gva:HMPREF0424_0886

Genes: gva:HMPREF0424_0886, gva:HMPREF0424_0624, gva:HMPREF0424_0623, gva:HMPREF0424_0663